Tyrosine, Tryptophan, and Phenylalanine Metabolism in an organism or community that the file does not name
Subsystem of SRR9220459.asm1 (Gibbons-Lab/2021_microbiome_course_data), a genome-scale metabolic model of an organism or community that the file does not name. It holds 24 reactions and 30 genes.
The model file names no subsystems; reactions are grouped by the subsystem or pathway that their identifiers have in BiGG, VMH, KEGG or MetaCyc, so a group may be only a fragment of its pathway.

reaction | equation | compartment | EC | gene rule | PMID
Amidase | H2O + 2 Phenylacetamide -> Ammonium + Phenylacetic acid | cytosol | 3.5.1.11, 3.5.1.4 | k141_262_33 | -
3-deoxy-D-arabino-heptulosonate 7-phosphate synthetase | D-Erythrose 4-phosphate + H2O + Phosphoenolpyruvate -> 2-Dehydro-3-deoxy-D-arabino-heptonate 7-phosphate + Phosphate | cytosol | 2.5.1.54 | k141_113_27 or k141_61_126 | -
3-dehydroquinate synthase | 2-Dehydro-3-deoxy-D-arabino-heptonate 7-phosphate -> 3-Dehydroquinate + Phosphate | cytosol | 4.2.3.4 | k141_182_1 | -
3-dehydroquinate dehydratase, irreversible | 3-Dehydroquinate -> 3-Dehydroshikimate + H2O | cytosol | 4.2.1.10 | k141_182_1 or k141_212_18 or k141_438_5 | -
Shikimate dehydrogenase | 3-Dehydroshikimate + H+ + NADPH <-> NADP+ + Shikimate | cytosol | 1.1.1.25, 1.1.1.282 | k141_182_1 or k141_212_17 or k141_212_21 or k141_61_3 | -
Shikimate kinase | ATP + Shikimate -> ADP + H+ + Shikimate 5-phosphate | cytosol | 2.7.1.71 | k141_182_1 or k141_212_25 or k141_264_34 or k141_68_8 | -
3-phosphoshikimate 1-carboxyvinyltransferase | Phosphoenolpyruvate + Shikimate 5-phosphate <-> 5-O-(1-Carboxyvinyl)-3-phosphoshikimate + Phosphate | cytosol | 2.5.1.19 | k141_182_1 or k141_212_55 | -
Chorismate synthase | 5-O-(1-Carboxyvinyl)-3-phosphoshikimate -> Chorismate + Phosphate | cytosol | 4.2.3.5 | k141_344_73 | -
Anthranilate synthase | Chorismate + L-Glutamine -> Anthranilate + L-Glutamate + H+ + Pyruvate | cytosol | 4.1.3.27 | k141_336_20 or k141_336_21 or k141_336_22 or (k141_336_20 and k141_336_22) or (k141_336_21 and k141_336_22) | -
Anthranilate phosphoribosyltransferase | Anthranilate + 5-Phospho-alpha-D-ribose 1-diphosphate -> Diphosphate + N-(5-Phospho-D-ribosyl)anthranilate | cytosol | 2.4.2.18 | k141_336_20 or k141_336_22 | -
Phosphoribosylanthranilate isomerase (irreversible) | N-(5-Phospho-D-ribosyl)anthranilate -> 1-(2-Carboxyphenylamino)-1-deoxy-D-ribulose 5-phosphate | cytosol | 5.3.1.24 | k141_336_18 or k141_336_19 | -
Indole-3-glycerol-phosphate synthase | 1-(2-Carboxyphenylamino)-1-deoxy-D-ribulose 5-phosphate + H+ -> C'-(3-Indolyl)-glycerol 3-phosphate + CO2 + H2O | cytosol | 4.1.1.48 | k141_336_18 or k141_336_19 or k141_336_21 | -
Tryptophan synthase (indoleglycerol phosphate) | C'-(3-Indolyl)-glycerol 3-phosphate + L-Serine -> Glyceraldehyde 3-phosphate + H2O + L-Tryptophan | cytosol | 4.2.1.20 | k141_336_16 or k141_336_17 or (k141_336_16 and k141_336_17) | -
Tryptophan synthase (indoleglycerol phosphate) | C'-(3-Indolyl)-glycerol 3-phosphate -> Glyceraldehyde 3-phosphate + Indole | cytosol | 4.1.2.8, 4.2.1.20 | k141_336_16 or k141_336_17 or (k141_336_16 and k141_336_17) | -
Tryptophan synthase (indole) | Indole + L-Serine -> H2O + L-Tryptophan | cytosol | 4.2.1.122, 4.2.1.20 | k141_336_17 or (k141_336_16 and k141_336_17) | -
Phenylalanine transaminase | 2-Oxoglutarate + L-Phenylalanine <-> L-Glutamate + Phenylpyruvate | cytosol | 2.6.1.1, 2.6.1.5, 2.6.1.57, 2.6.1.9 | k141_152_3 or k141_157_18 or k141_178_16 or k141_262_35 or k141_344_44 or k141_454_79 | -
Tyrosine transaminase | 2-Oxoglutarate + L-Tyrosine <-> 3-(4-Hydroxyphenyl)pyruvate + L-Glutamate | cytosol | 2.6.1.1, 2.6.1.5, 2.6.1.57, 2.6.1.9 | k141_152_3 or k141_157_18 or k141_178_16 or k141_262_35 or k141_344_44 or k141_454_79 | -
Tyrosine transaminase  irreversible | 3-(4-Hydroxyphenyl)pyruvate + L-Glutamate -> 2-Oxoglutarate + L-Tyrosine | cytosol | 2.6.1.1, 2.6.1.5, 2.6.1.57, 2.6.1.9 | k141_157_18 or k141_178_16 | -
Chorismate mutase | Chorismate -> Prephenate | cytosol | 5.4.99.5 | k141_263_19 or k141_454_50 | -
Prephenate dehydrogenase | NAD+ + Prephenate -> 3-(4-Hydroxyphenyl)pyruvate + CO2 + NADH | cytosol | 1.3.1.12 | k141_212_54 or k141_212_55 | -
Prephenate dehydrogenase  NADP | NADP+ + Prephenate -> 3-(4-Hydroxyphenyl)pyruvate + CO2 + NADPH | cytosol | 1.3.1.13 | k141_212_54 | -
Prephenate dehydratase | H+ + Prephenate -> CO2 + H2O + Phenylpyruvate | cytosol | 4.2.1.51, 4.2.1.91 | k141_263_19 | -
Quinate dehydrogenase | NAD+ + Quinate -> 3-Dehydroquinate + H+ + NADH | cytosol | 1.1.1.24, 1.1.1.282 | k141_212_17 | -
Quinate dehydrogenase (NADP) | NADP+ + Quinate -> 3-Dehydroquinate + H+ + NADPH | cytosol | - | k141_212_17 | -

Genes: k141_262_33, k141_336_20, k141_336_22, k141_336_21, k141_263_19, k141_454_50, k141_344_73, k141_113_27, k141_61_126, k141_182_1, k141_212_18, k141_438_5, k141_336_18, k141_336_19, k141_152_3, k141_157_18, k141_178_16, k141_262_35, k141_344_44, k141_454_79, k141_212_54, k141_212_55, k141_212_17, k141_212_21, k141_61_3, k141_212_25, k141_264_34, k141_68_8, k141_336_16, k141_336_17